Sulfur metabolism in an organism or community that the file does not name
Subsystem of Model Exported from COBRA Toolbox (emilpaulitz/PCM), a genome-scale metabolic model of an organism or community that the file does not name. It holds 3 reactions and 1 gene.

- O-Acetyl-L-serine + Hydrosulfide → Acetate + Cysteine in the chloroplast. O3-acetyl-L-serine:hydrogen-sulfide 2-amino-2-carboxyethyltransferase; (EC 2.5.1.47), encoded by ATCol_0_2G48070.
- Succinyl-CoA + Homoserine → 4 H+, proton + O-Succinyl-L-homoserine + CoA in the chloroplast. succinyl-CoA:L-homoserine O-succinyltransferase, no gene assigned.
- 4 H+, proton + O-Succinyl-L-homoserine + CoA → Succinyl-CoA + Homoserine in the chloroplast. succinyl-CoA:L-homoserine O-succinyltransferase (reversible), no gene assigned.